Organism: Bos taurus
Category: Metabolic
Propagated by homology from PW023742

Reactions among these elements
1. Dihydroxyacetone phosphate + NADH => Glycerol 3-phosphate + NAD; catalyst: Glycerol-3-phosphate dehydrogenase [NAD(+)], cytoplasmic (GPD1)
2. Gondoyl-CoA + Glycerol 3-phosphate => Coenzyme A + LysoPA(20:1(11Z)/0:0); catalyst: Glycerol-3-phosphate acyltransferase (GNPAT)
3. LysoPA(20:1(11Z)/0:0) + Adrenoyl-CoA => Coenzyme A + PA(20:1(11Z)/22:4(7Z,10Z,13Z,16Z)); catalyst: 1-Acyl-sn-glycerol-3-phosphate acyltransferase (AGPAT1)
4. PA(20:1(11Z)/22:4(7Z,10Z,13Z,16Z)) + Water => DG(20:1(11Z)/22:4(7Z,10Z,13Z,16Z)/0:0) + Phosphate; catalyst: Phosphatidate phosphatase
5. DG(20:1(11Z)/22:4(7Z,10Z,13Z,16Z)/0:0) + Meadoyl-CoA => TG(20:1(11Z)/22:4(7Z,10Z,13Z,16Z)/20:3(5Z,8Z,11Z)) + Coenzyme A; catalyst: Diacylglycerol O-acyltransferase

Proteins
Glycerol-3-phosphate dehydrogenase [NAD(+)], cytoplasmic (GPD1, Q5EA88)

Metabolites
Adrenoyl-CoA; Coenzyme A; DG(20:1(11Z)/22:4(7Z,10Z,13Z,16Z)/0:0); Dihydroxyacetone phosphate; Glycerol 3-phosphate; Gondoyl-CoA; Hydrogen Ion; LysoPA(20:1(11Z)/0:0); Meadoyl-CoA; NAD; NADH; PA(20:1(11Z)/22:4(7Z,10Z,13Z,16Z)); Phosphate; TG(20:1(11Z)/22:4(7Z,10Z,13Z,16Z)/20:3(5Z,8Z,11Z)); Water

Description
A triglyceride (TG, triacylglycerol, TAG, or triacylglyceride) is an ester derived from glycerol and three fatty acids. Triglycerides are the main constituents of body fat in humans and other animals, as well as vegetable fat. They are also present in the blood to enable the bidirectional transference of adipose fat and blood glucose from the liver, and are a major component of human skin oils. (Wikipedia) De novo biosynthesis of triglycerides is also known as the phosphatidic acid pathway, and it is mainly associated with the liver and adipose tissue. All membrane-localized enzymes are coloured dark green in the image. First, dihydroxyacetone phosphate (or glycerone phosphate) from glycolysis is used by the cytosolic enzyme glycerol-3-phosphate dehydrogenase [NAD(+)] to synthesize sn-glycerol 3-phosphate. Second, the mitochondrial outer membrane enzyme glycerol-3-phosphate acyltransferase esterifies an acyl-group to the sn-1 position of sn-glycerol 3-phosphate to form 1-acyl-sn-glycerol 3-phosphate (lysophosphatidic acid or LPA). The next three steps are localized to the endoplasmic reticulum membrane. The enzyme 1-acyl-sn-glycerol-3-phosphate acyltransferase converts LPA into phosphatidic acid (1,2-diacyl-sn-glycerol 3-phosphate) by esterifying an acyl-group to the sn-2 position of the glycerol backbone. Next, magnesium-dependent phosphatidate phosphatase catalyzes the conversion of phosphatidic acid into diacylglycerol. Last, the enzyme diacylglycerol O-acyltransferase synthesizes triacylglycerol from diacylglycerol and a fatty acyl-CoA.

Pathway: De Novo Triacylglycerol Biosynthesis TG(20:1(11Z)/22:4(7Z,10Z,13Z,16Z)/20:3(5Z,8Z,11Z)) (PW157172)